Lysine biosynthesis in an organism or community that the file does not name
Subsystem of SRR9222274.asm1 (Gibbons-Lab/2021_microbiome_course_data), a genome-scale metabolic model of an organism or community that the file does not name. It holds 4 reactions and 4 genes.
The model file names no subsystems; reactions are grouped by the subsystem or pathway that their identifiers have in BiGG, VMH, KEGG or MetaCyc, so a group may be only a fragment of its pathway.

1. Dihydrodipicolinate reductase (NADH) reversible, EC 1.3.1.26
   2,3-Dihydrodipicolinate + H+ + NADH => NAD+ + 2,3,4,5-Tetrahydrodipicolinate  (cytosol)
   Genes: k141_1_115

2. L-2,3,4,5-tetrahydrodipicolinate N2-acetyltransferase, EC 2.3.1.-, 2.3.1.89
   Acetyl-CoA + H2O + 2,3,4,5-Tetrahydrodipicolinate <=> CoA + N-Acetyl-L-2-amino-6-oxopimelate  (cytosol)
   Genes: k141_239_170

3. E N-acetyl-L,L-diaminopimelate aminotransferase, EC 2.6.1.-
   L-Glutamate + N-Acetyl-L-2-amino-6-oxopimelate <=> 2-Oxoglutarate + N6-Acetyl-LL-2,6-diaminoheptanedioate  (cytosol)
   Genes: k141_164_6

4. N-acetyl-L,L-diaminopimelate deacetylase, EC 3.5.1.47
   H2O + N6-Acetyl-LL-2,6-diaminoheptanedioate <=> LL-2,6-Diaminoheptanedioate + Acetate  (cytosol)
   Genes: k141_216_41

Genes: k141_164_6, k141_216_41, k141_1_115, k141_239_170